A KEGG organism pathway
Organism: Faecalibaculum rodentium (Prokaryotes > Bacteria > other Bacillota > Faecalibaculum) (part 4 of 4)
Derived from the reference map by orthology, which does not show that the pathway is active here.

Further reactions
NAD+ <=> Nicotinamide. NAD+ + Histone N6-acetyl-L-lysine + H2O <=> Nicotinamide + Histone-L-lysine + O-Acetyl-ADP-ribose + H+ (R10633, EC 2.3.1.286). Catalysed by NAD-dependent protein deacetylase/lipoamidase: AALO17_15750.
NAD+ <=> Nicotinamide. NAD+ + Protein N6-acetyl-L-lysine + H2O <=> Nicotinamide + Protein lysine + O-Acetyl-ADP-ribose + H+ (R10634, EC 2.3.1.286). Catalysed by NAD-dependent protein deacetylase/lipoamidase: AALO17_15750.
dGDP <=> dGTP. dGTP + Pyruvate <=> dGDP + Phosphoenolpyruvate (R01858, EC 2.7.1.40). Catalysed by pyruvate kinase: AALO17_07530, AALO17_25200.
dGDP <=> dGMP. ATP + dGMP <=> ADP + dGDP (R02090, EC 2.7.4.8). Catalysed by guanylate kinase: AALO17_11730.
dCDP <=> dCMP. ATP + dCMP <=> ADP + dCDP (R01665, EC 2.7.4.25). Catalysed by CMP/dCMP kinase: AALO17_12780.
Indole <=> L-Tryptophan. L-Serine + Indole <=> L-Tryptophan + H2O (R00674, EC 4.2.1.20). Catalysed by tryptophan synthase alpha chain: AALO17_01910; tryptophan synthase beta chain: AALO17_01900.
2-Dehydro-3-deoxy-D-gluconate <=> (4S)-4,6-Dihydroxy-2,5-dioxohexanoate. 2-Dehydro-3-deoxy-D-gluconate + NAD+ <=> (4S)-4,6-Dihydroxy-2,5-dioxohexanoate + NADH + H+ (R01542, EC 1.1.1.127). Catalysed by 2-dehydro-3-deoxy-D-gluconate 5-dehydrogenase: AALO17_03950.
O-Phospho-L-serine <=> L-Cysteine. O-Phospho-L-serine + Hydrogen sulfide <=> L-Cysteine + Orthophosphate (R07274, EC 2.5.1.47). Catalysed by cysteine synthase: AALO17_21480.
dTTP <=> dTMP. dTTP + H2O <=> dTMP + Diphosphate (R11323, EC 3.6.1.-). Catalysed by nucleoside triphosphate pyrophosphatase: AALO17_17480.
Starch <=> Dextrin. Starch <=> Dextrin + Maltose (R02112, EC 3.2.1.1, 3.2.1.133). Catalysed by alpha-amylase: AALO17_00470, AALO17_01800; cyclomaltodextrinase / maltogenic alpha-amylase / neopullulanase: AALO17_12930.
Cyclomaltodextrin <=> Maltodextrin. Cyclomaltodextrin + H2O <=> Maltodextrin (R03122, EC 3.2.1.54). Catalysed by cyclomaltodextrinase / maltogenic alpha-amylase / neopullulanase: AALO17_12930.
Maltodextrin <=> Maltose. Maltodextrin + H2O <=> Maltose (R11262, EC 3.2.1.1, 3.2.1.133). Catalysed by alpha-amylase: AALO17_00470, AALO17_01800; cyclomaltodextrinase / maltogenic alpha-amylase / neopullulanase: AALO17_12930.
Maltose <=> D-Glucose. Amylose + n D-Glucose <=> n Maltose (R05196, EC 2.4.1.25). Catalysed by 4-alpha-glucanotransferase: AALO17_02170, AALO17_06920, AALO17_25770.
Tetrahydrobiopterin <=> 7,8-Dihydrobiopterin. Tetrahydrobiopterin + NADP+ <=> 7,8-Dihydrobiopterin + NADPH + H+ (R11765, EC 1.5.1.3). Catalysed by dihydrofolate reductase: AALO17_16830.
N-Acetylneuraminate <=> N-Acetyl-D-mannosamine. N-Acetylneuraminate <=> N-Acetyl-D-mannosamine + Pyruvate (R01811, EC 4.1.3.3). Catalysed by N-acetylneuraminate lyase: AALO17_07480.
Propanoate <=> Propanoyl-CoA. Acetyl-CoA + Propanoate <=> Acetate + Propanoyl-CoA (R00928, EC 2.8.3.1). Catalysed by propionate CoA-transferase: AALO17_11940.
Propanoate <=> Propanoyl phosphate. ATP + Propanoate <=> ADP + Propanoyl phosphate (R01353, EC 2.7.2.1). Catalysed by acetate kinase: AALO17_09960.
D-Tagatose 6-phosphate <=> D-Tagatose 1,6-bisphosphate. D-Tagatose 6-phosphate + ATP <=> D-Tagatose 1,6-bisphosphate + ADP (R03236, EC 2.7.1.11). Catalysed by 6-phosphofructokinase 1: AALO17_07520; ATP-dependent phosphofructokinase / diphosphate-dependent phosphofructokinase: AALO17_03320.
D-Tagatose 6-phosphate <=> D-Tagatose 1,6-bisphosphate. CTP + D-Tagatose 6-phosphate <=> CDP + D-Tagatose 1,6-bisphosphate (R03237, EC 2.7.1.11). Catalysed by 6-phosphofructokinase 1: AALO17_07520.
D-Tagatose 6-phosphate <=> D-Tagatose 1,6-bisphosphate. UTP + D-Tagatose 6-phosphate <=> UDP + D-Tagatose 1,6-bisphosphate (R03238, EC 2.7.1.11). Catalysed by 6-phosphofructokinase 1: AALO17_07520.
D-Tagatose 6-phosphate <=> D-Tagatose 1,6-bisphosphate. ITP + D-Tagatose 6-phosphate <=> IDP + D-Tagatose 1,6-bisphosphate (R03239, EC 2.7.1.11). Catalysed by 6-phosphofructokinase 1: AALO17_07520.
4-Aminobutyraldehyde <=> 4-Aminobutanoate. 4-Aminobutyraldehyde + NADP+ + H2O <=> 4-Aminobutanoate + NADPH + H+ (R01986, EC 1.2.1.3). Catalysed by aldehyde dehydrogenase (NAD+): AALO17_00770.
4-Aminobutyraldehyde <=> 4-Aminobutanoate. 4-Aminobutyraldehyde + NAD+ + H2O <=> 4-Aminobutanoate + NADH + H+ (R02549, EC 1.2.1.3). Catalysed by aldehyde dehydrogenase (NAD+): AALO17_00770.
3'-Phosphoadenylyl sulfate <=> Adenylyl sulfate. 3'-Phosphoadenylyl sulfate + H2O <=> Adenylyl sulfate + Orthophosphate (R00508, EC 3.1.3.7). Catalysed by bifunctional oligoribonuclease and PAP phosphatase NrnA: AALO17_09970.
Galactitol <=> Galactitol 1-phosphate. Galactitol + Protein N(pi)-phospho-L-histidine <=> Galactitol 1-phosphate + Protein histidine (R05570, EC 2.7.1.200). Catalysed by galactitol PTS system EIIA component: AALO17_16130; galactitol PTS system EIIB component: AALO17_16140; galactitol PTS system EIIC component: AALO17_16120.
UDP-L-arabinose <=> UDP-L-arabinofuranose (R09009, EC 5.4.99.9). Catalysed by UDP-galactopyranose mutase: AALO17_22880.
Lactose <=> Lactose 6'-phosphate. Protein N(pi)-phospho-L-histidine + Lactose <=> Protein histidine + Lactose 6'-phosphate (R04393, EC 2.7.1.207). Catalysed by lactose PTS system EIIA component: AALO17_03140; lactose PTS system EIICB component: AALO17_03150.
Lactose 6'-phosphate <=> D-Galactose 6-phosphate. Lactose 6'-phosphate + H2O <=> beta-D-Glucose + D-Galactose 6-phosphate (R03256, EC 3.2.1.85). Catalysed by 6-phospho-beta-galactosidase: AALO17_03130.
Raffinose <=> Sucrose. Raffinose + H2O <=> D-Galactose + Sucrose (R01103, EC 3.2.1.22). Catalysed by alpha-galactosidase: AALO17_18490, AALO17_25860.
Raffinose <=> Melibiose. Raffinose + H2O <=> Melibiose + D-Fructose (R02410, EC 3.2.1.26). Catalysed by beta-fructofuranosidase: AALO17_18550.
Melibiose <=> D-Glucose. Melibiose + H2O <=> D-Galactose + D-Glucose (R01101, EC 3.2.1.22). Catalysed by alpha-galactosidase: AALO17_18490, AALO17_25860.
Stachyose <=> D-Gal alpha 1->6D-Gal alpha 1->6D-Glucose. Stachyose + H2O <=> D-Gal alpha 1->6D-Gal alpha 1->6D-Glucose + D-Fructose (R03635, EC 3.2.1.26). Catalysed by beta-fructofuranosidase: AALO17_18550.
D-Gal alpha 1->6D-Gal alpha 1->6D-Glucose <=> D-Galactose. D-Gal alpha 1->6D-Gal alpha 1->6D-Glucose + H2O <=> D-Galactose + Melibiose (R05549, EC 3.2.1.22). Catalysed by alpha-galactosidase: AALO17_18490, AALO17_25860.
Raffinose <=> Stachyose. Stachyose + H2O <=> Raffinose + D-Galactose (R03634, EC 3.2.1.22). Catalysed by alpha-galactosidase: AALO17_18490, AALO17_25860.
sn-Glycerol 3-phosphate <=> Glycerone phosphate. sn-Glycerol 3-phosphate + NAD+ <=> Glycerone phosphate + NADH + H+ (R00842, EC 1.1.1.94). Catalysed by glycerol-3-phosphate dehydrogenase (NAD(P)+): AALO17_12760.
sn-Glycerol 3-phosphate <=> Glycerone phosphate. sn-Glycerol 3-phosphate + NADP+ <=> Glycerone phosphate + NADPH + H+ (R00844, EC 1.1.1.94). Catalysed by glycerol-3-phosphate dehydrogenase (NAD(P)+): AALO17_12760.
sn-Glycerol 3-phosphate <=> Glycerol. ATP + Glycerol <=> ADP + sn-Glycerol 3-phosphate (R00847, EC 2.7.1.30). Catalysed by glycerol kinase: AALO17_05500, AALO17_23200.
sn-Glycerol 3-phosphate <=> Glycerone phosphate. sn-Glycerol 3-phosphate + FAD <=> Glycerone phosphate + FADH2 (R00848, EC 1.1.5.3). Catalysed by glycerol-3-phosphate dehydrogenase: AALO17_05510.
sn-Glycerol 3-phosphate <=> 1-Acyl-sn-glycerol 3-phosphate. Acyl phosphate + sn-Glycerol 3-phosphate <=> 1-Acyl-sn-glycerol 3-phosphate + Orthophosphate (R12241, EC 2.3.1.275). Catalysed by acyl phosphate:glycerol-3-phosphate acyltransferase: AALO17_03660, AALO17_06090, AALO17_10390.
1,2-Diacyl-sn-glycerol <=> Phosphatidate. ATP + 1,2-Diacyl-sn-glycerol <=> ADP + Phosphatidate (R02240, EC 2.7.1.107). Catalysed by diacylglycerol kinase (ATP): AALO17_25130.
1,2-Diacyl-sn-glycerol <=> 3-D-Glucosyl-1,2-diacylglycerol. UDP-glucose + 1,2-Diacyl-sn-glycerol <=> UDP + 3-D-Glucosyl-1,2-diacylglycerol (R02689, EC 2.4.1.315). Catalysed by processive 1,2-diacylglycerol beta-glucosyltransferase: AALO17_06080.
3-D-Glucosyl-1,2-diacylglycerol <=> Diglucosyldiacylglycerol. 3-D-Glucosyl-1,2-diacylglycerol + UDP-glucose <=> Diglucosyldiacylglycerol + UDP (R04377, EC 2.4.1.315). Catalysed by processive 1,2-diacylglycerol beta-glucosyltransferase: AALO17_06080.
1,2-Diacyl-sn-glycerol <=> 1,2-Diacyl-3-alpha-D-glucosyl-sn-glycerol. UDP-glucose + 1,2-Diacyl-sn-glycerol <=> UDP + 1,2-Diacyl-3-alpha-D-glucosyl-sn-glycerol (R10850, EC 2.4.1.337). Catalysed by 1,2-diacylglycerol 3-alpha-glucosyltransferase: AALO17_26200.
N-Acetyl-D-glucosamine 6-phosphate <=> D-Glucosamine 6-phosphate. N-Acetyl-D-glucosamine 6-phosphate + H2O <=> D-Glucosamine 6-phosphate + Acetate (R02059, EC 3.5.1.25). Catalysed by N-acetylglucosamine-6-phosphate deacetylase: AALO17_15820.
N-Acetyl-D-glucosamine 6-phosphate <=> N-Acetyl-D-mannosamine 6-phosphate (R02087, EC 5.1.3.9). Catalysed by N-acylglucosamine-6-phosphate 2-epimerase: AALO17_00920, AALO17_21880.
N-Acetyl-D-glucosamine 6-phosphate <=> N-Acetylmuramic acid 6-phosphate. (R)-Lactate + N-Acetyl-D-glucosamine 6-phosphate <=> N-Acetylmuramic acid 6-phosphate + H2O (R08555, EC 4.2.1.126). Catalysed by N-acetylmuramic acid 6-phosphate etherase: AALO17_25360.
Lactosylceramide <=> Globotriaosylceramide. H2O + Globotriaosylceramide <=> D-Galactose + Lactosylceramide (R05961, EC 3.2.1.22). Catalysed by alpha-galactosidase: AALO17_18490, AALO17_25860.
Globotriaosylceramide <=> Globoside. H2O + Globoside <=> N-Acetyl-D-galactosamine + Globotriaosylceramide (R05963, EC 3.2.1.52). Catalysed by hexosaminidase: AALO17_25350.
GM3 <=> GM2. GM2 + H2O <=> GM3 + N-Acetyl-D-galactosamine (R06004, EC 3.2.1.52). Catalysed by hexosaminidase: AALO17_25350.
CDP-diacylglycerol <=> Phosphatidylglycerophosphate. CDP-diacylglycerol + sn-Glycerol 3-phosphate <=> CMP + Phosphatidylglycerophosphate (R01801, EC 2.7.8.5). Catalysed by CDP-diacylglycerol---glycerol-3-phosphate 3-phosphatidyltransferase: AALO17_18880.
CDP-diacylglycerol + Phosphatidylglycerol <=> Cardiolipin. Phosphatidylglycerol + CDP-diacylglycerol <=> Cardiolipin + CMP (R02030, EC 2.7.8.41). Catalysed by cardiolipin synthase (CMP-forming): AALO17_00500.
Cardiolipin <=> Phosphatidylglycerol. 2 Phosphatidylglycerol <=> Cardiolipin + Glycerol (R07390, EC 2.7.8.-). Catalysed by cardiolipin synthase A/B: AALO17_08390.
D-Glucose 6-phosphate <=> D-Glucose. ATP + D-Glucose <=> ADP + D-Glucose 6-phosphate (R00299, EC 2.7.1.2). Catalysed by glucokinase: AALO17_17140.
D-Glucose 6-phosphate <=> D-Fructose 6-phosphate (R00771, EC 5.3.1.9). Catalysed by glucose-6-phosphate isomerase: AALO17_13610; glucose-6-phosphate isomerase, archaeal: AALO17_01010.
Lactosylceramide sulfate <=> Gangliotriaosylceramide-II3 sulfate. Gangliotriaosylceramide-II3 sulfate + H2O <=> Lactosylceramide sulfate + N-Acetyl-D-galactosamine (R12963, EC 3.2.1.52). Catalysed by hexosaminidase: AALO17_25350.
4-Hydroxy-2-oxoglutarate <=> Glyoxylate. 4-Hydroxy-2-oxoglutarate <=> Pyruvate + Glyoxylate (R00470, EC 4.1.3.42). Catalysed by 2-dehydro-3-deoxyphosphogluconate aldolase / (4S)-4-hydroxy-2-oxoglutarate aldolase: AALO17_03970, AALO17_26930.
L-Asparagine <=> L-Aspartate. ATP + L-Aspartate + Ammonia <=> AMP + Diphosphate + L-Asparagine (R00483, EC 6.3.1.1). Catalysed by aspartate--ammonia ligase: AALO17_05250.
L-Asparagine <=> L-Aspartate. L-Asparagine + H2O <=> L-Aspartate + Ammonia (R00485, EC 3.5.1.1). Catalysed by L-asparaginase: AALO17_24290.
L-Asparagine <=> L-Aspartate. ATP + L-Aspartate + L-Glutamine + H2O <=> AMP + Diphosphate + L-Asparagine + L-Glutamate (R00578, EC 6.3.5.4). Catalysed by asparagine synthase (glutamine-hydrolysing): AALO17_12990.
ITP <=> IMP. ITP + H2O <=> IMP + Diphosphate (R00720, EC 3.6.1.66). Catalysed by XTP/dITP diphosphohydrolase: AALO17_09050.
D-Ribose <=> D-Ribose 5-phosphate. ATP + D-Ribose <=> ADP + D-Ribose 5-phosphate (R01051, EC 2.7.1.15). Catalysed by ribokinase: AALO17_24160.
ADP-ribose <=> D-Ribose 5-phosphate. ADP-ribose + H2O <=> AMP + D-Ribose 5-phosphate (R01054, EC 3.6.1.13, 3.6.1.-). Catalysed by ADP-ribose diphosphatase: AALO17_11990.
O-Acetyl-L-homoserine <=> L-Homocysteine. O-Acetyl-L-homoserine + Hydrogen sulfide <=> L-Homocysteine + Acetate (R01287, EC 2.5.1.49). Catalysed by O-acetylhomoserine (thiol)-lyase: AALO17_01990, AALO17_12100.
(R)-S-Lactoylglutathione <=> (R)-Lactate. (R)-S-Lactoylglutathione + H2O <=> Glutathione + (R)-Lactate (R01736, EC 3.1.2.6). Catalysed by hydroxyacylglutathione hydrolase: AALO17_11180.
O-Acetyl-L-homoserine <=> L-Homoserine. Acetyl-CoA + L-Homoserine <=> CoA + O-Acetyl-L-homoserine (R01776, EC 2.3.1.31). Catalysed by homoserine O-succinyltransferase/O-acetyltransferase: AALO17_01980.
O-Acetyl-L-homoserine <=> L-Homocysteine. O-Acetyl-L-homoserine + Thiosulfate + Thioredoxin + H+ <=> L-Homocysteine + Sulfite + Thioredoxin disulfide + Acetate (R02026). Catalysed by O-acetylhomoserine (thiol)-lyase: AALO17_01990, AALO17_12100.
Imidazole-4-acetaldehyde <=> Imidazole-4-acetate. Imidazole-4-acetaldehyde + NAD+ + H2O <=> Imidazole-4-acetate + NADH + H+ (R04065, EC 1.2.1.3). Catalysed by aldehyde dehydrogenase (NAD+): AALO17_00770.
Nicotinamide-beta-riboside <=> Nicotinamide. Nicotinamide-beta-riboside + Orthophosphate <=> Nicotinamide + alpha-D-Ribose 1-phosphate (R02294, EC 2.4.2.1). Catalysed by purine-nucleoside phosphorylase: AALO17_01310.
Nicotinamide D-ribonucleotide <=> NAD+. ATP + Nicotinamide D-ribonucleotide <=> Diphosphate + NAD+ (R00137, EC 2.7.7.18). Catalysed by nicotinate-nucleotide adenylyltransferase: AALO17_24730.
Nicotinamide D-ribonucleotide <=> Nicotinate D-ribonucleotide. Nicotinamide D-ribonucleotide + H2O <=> Nicotinate D-ribonucleotide + Ammonia (R02322, EC 3.5.1.42). Catalysed by nicotinamide-nucleotide amidase: AALO17_18870.
Deoxycytidine <=> Deoxyuridine. Deoxycytidine + H2O <=> Deoxyuridine + Ammonia (R02485, EC 3.5.4.5). Catalysed by cytidine deaminase: AALO17_01290.
Deoxyuridine <=> Uracil. Deoxyuridine + Orthophosphate <=> Uracil + 2-Deoxy-D-ribose 1-phosphate (R02484, EC 2.4.2.3, 2.4.2.1). Catalysed by uridine phosphorylase: AALO17_01300; purine-nucleoside phosphorylase: AALO17_01310.
(R)-S-Lactoylglutathione <=> Methylglyoxal. (R)-S-Lactoylglutathione <=> Glutathione + Methylglyoxal (R02530, EC 4.4.1.5). Catalysed by lactoylglutathione lyase: AALO17_09860.
Mannitol <=> D-Mannitol 1-phosphate. Protein N(pi)-phospho-L-histidine + Mannitol <=> Protein histidine + D-Mannitol 1-phosphate (R02704, EC 2.7.1.197). Catalysed by mannitol PTS system EIIA component: AALO17_20910; mannitol PTS system EIICBA or EIICB component: AALO17_20930.
beta-D-Fructose 6-phosphate <=> alpha-D-Glucose 6-phosphate. alpha-D-Glucose 6-phosphate <=> beta-D-Fructose 6-phosphate (R02740, EC 5.3.1.9). Catalysed by glucose-6-phosphate isomerase: AALO17_13610; glucose-6-phosphate isomerase, archaeal: AALO17_01010.
2-Deoxy-D-ribose 1-phosphate <=> 2-Deoxy-D-ribose 5-phosphate (R02749, EC 5.4.2.7). Catalysed by phosphopentomutase: AALO17_01320, AALO17_17840.
2-Deoxy-D-ribose 5-phosphate <=> D-Glyceraldehyde 3-phosphate. 2-Deoxy-D-ribose 5-phosphate <=> D-Glyceraldehyde 3-phosphate + Acetaldehyde (R01066, EC 4.1.2.4). Catalysed by deoxyribose-phosphate aldolase: AALO17_13570, AALO17_16310.
2-Deoxy-D-ribose 5-phosphate <=> Deoxyribose. 2-Deoxy-D-ribose 5-phosphate + ADP <=> Deoxyribose + ATP (R02750, EC 2.7.1.15). Catalysed by ribokinase: AALO17_24160.
3-Oxoacyl-[acyl-carrier protein] <=> (3R)-3-Hydroxyacyl-[acyl-carrier protein]. (3R)-3-Hydroxyacyl-[acyl-carrier protein] + NADP+ <=> 3-Oxoacyl-[acyl-carrier protein] + NADPH + H+ (R02767, EC 1.1.1.100). Catalysed by 3-oxoacyl-[acyl-carrier protein] reductase: AALO17_13890.
UDP-N-acetylmuramoyl-L-alanine <=> UDP-N-acetylmuramoyl-L-alanyl-D-glutamate. ATP + UDP-N-acetylmuramoyl-L-alanine + D-Glutamate <=> ADP + Orthophosphate + UDP-N-acetylmuramoyl-L-alanyl-D-glutamate (R02783, EC 6.3.2.9). Catalysed by UDP-N-acetylmuramoylalanine--D-glutamate ligase: AALO17_13110.
UDP-N-acetylmuramoyl-L-alanyl-gamma-D-glutamyl-L-lysine <=> UDPMurNAc(oyl-L-Ala-D-gamma-Glu-L-Lys-D-Ala-D-Ala). ATP + UDP-N-acetylmuramoyl-L-alanyl-gamma-D-glutamyl-L-lysine + D-Alanyl-D-alanine <=> ADP + Orthophosphate + UDPMurNAc(oyl-L-Ala-D-gamma-Glu-L-Lys-D-Ala-D-Ala) (R04573, EC 6.3.2.10). Catalysed by UDP-N-acetylmuramoyl-tripeptide--D-alanyl-D-alanine ligase: AALO17_24890.
UDPMurNAc(oyl-L-Ala-D-gamma-Glu-L-Lys-D-Ala-D-Ala) <=> MurAc(oyl-L-Ala-D-gamma-Glu-L-Lys-D-Ala-D-Ala)-diphospho-undecaprenol. UDPMurNAc(oyl-L-Ala-D-gamma-Glu-L-Lys-D-Ala-D-Ala) + di-trans,poly-cis-Undecaprenyl phosphate <=> UMP + MurAc(oyl-L-Ala-D-gamma-Glu-L-Lys-D-Ala-D-Ala)-diphospho-undecaprenol (R05629, EC 2.7.8.13). Catalysed by phospho-N-acetylmuramoyl-pentapeptide-transferase: AALO17_13120.
MurAc(oyl-L-Ala-D-gamma-Glu-L-Lys-D-Ala-D-Ala)-diphospho-undecaprenol <=> Undecaprenyl-diphospho-N-acetylmuramoyl-(N-acetylglucosamine)-L-alanyl-gamma-D-glutamyl-L-lysyl-D-alanyl-D-alanine. MurAc(oyl-L-Ala-D-gamma-Glu-L-Lys-D-Ala-D-Ala)-diphospho-undecaprenol + UDP-N-acetyl-alpha-D-glucosamine <=> Undecaprenyl-diphospho-N-acetylmuramoyl-(N-acetylglucosamine)-L-alanyl-gamma-D-glutamyl-L-lysyl-D-alanyl-D-alanine + UDP (R05662, EC 2.4.1.227). Catalysed by UDP-N-acetylglucosamine--N-acetylmuramyl-(pentapeptide) pyrophosphoryl-undecaprenol N-acetylglucosamine transferase: AALO17_17240.
Undecaprenyl-diphospho-N-acetylmuramoyl-(N-acetylglucosamine)-L-alanyl-gamma-D-glutamyl-L-lysyl-D-alanyl-D-alanine <=> Undecaprenyl-diphospho-N-acetylmuramoyl-(N-acetylglucosamine)-L-alanyl-D-isoglutaminyl-L-lysyl-D-alanyl-D-alanine. ATP + Undecaprenyl-diphospho-N-acetylmuramoyl-(N-acetylglucosamine)-L-alanyl-gamma-D-glutamyl-L-lysyl-D-alanyl-D-alanine + Ammonia <=> ADP + Orthophosphate + Undecaprenyl-diphospho-N-acetylmuramoyl-(N-acetylglucosamine)-L-alanyl-D-isoglutaminyl-L-lysyl-D-alanyl-D-alanine (R05030, EC 6.3.5.13). Catalysed by lipid II isoglutaminyl synthase (glutamine-hydrolysing): AALO17_12500; lipid II isoglutaminyl synthase (glutamine-hydrolysing): AALO17_12490.
Undecaprenyl-diphospho-N-acetylmuramoyl-(N-acetylglucosamine)-L-alanyl-gamma-D-glutamyl-L-lysyl-D-alanyl-D-alanine <=> Undecaprenyl-diphospho-N-acetylmuramoyl-(N-acetylglucosamine)-L-alanyl-gamma-D-glutamyl-L-lysyl-(L-alanyl)-D-alanyl-D-alanine. L-Alanyl-tRNA + Undecaprenyl-diphospho-N-acetylmuramoyl-(N-acetylglucosamine)-L-alanyl-gamma-D-glutamyl-L-lysyl-D-alanyl-D-alanine <=> tRNA(Ala) + Undecaprenyl-diphospho-N-acetylmuramoyl-(N-acetylglucosamine)-L-alanyl-gamma-D-glutamyl-L-lysyl-(L-alanyl)-D-alanyl-D-alanine (R08779, EC 2.3.2.10). Catalysed by serine/alanine adding enzyme: AALO17_10780.
XTP <=> Xanthosine 5'-phosphate. XTP + H2O <=> Xanthosine 5'-phosphate + Diphosphate (R02720, EC 3.6.1.66). Catalysed by XTP/dITP diphosphohydrolase: AALO17_09050.
Pantetheine <=> Pantetheine 4'-phosphate. ATP + Pantetheine <=> ADP + Pantetheine 4'-phosphate (R02971, EC 2.7.1.33). Catalysed by type III pantothenate kinase: AALO17_24570.
Reduced coenzyme F420 <=> Coenzyme F420. Coenzyme F420 + Hydrogen <=> Reduced coenzyme F420 (R03025, EC 1.12.98.1). Catalysed by coenzyme F420 hydrogenase subunit beta: AALO17_22500.
3-Mercaptolactate <=> Mercaptopyruvate. 3-Mercaptolactate + NAD+ <=> Mercaptopyruvate + NADH + H+ (R03104, EC 1.1.1.27). Catalysed by L-lactate dehydrogenase: AALO17_17110, AALO17_22140.
UDP-N-acetylmuramoyl-L-alanine <=> UDP-N-acetylmuramate. ATP + UDP-N-acetylmuramate + L-Alanine <=> ADP + Orthophosphate + UDP-N-acetylmuramoyl-L-alanine (R03193, EC 6.3.2.8). Catalysed by UDP-N-acetylmuramate--alanine ligase: AALO17_10840.
4-Trimethylammoniobutanal <=> 4-Trimethylammoniobutanoate. 4-Trimethylammoniobutanal + NAD+ + H2O <=> 4-Trimethylammoniobutanoate + NADH + H+ (R03283, EC 1.2.1.3). Catalysed by aldehyde dehydrogenase (NAD+): AALO17_00770.
2-Carboxy-2,5-dihydro-5-oxofuran-2-acetate <=> 2-Oxo-2,3-dihydrofuran-5-acetate. 2-Carboxy-2,5-dihydro-5-oxofuran-2-acetate <=> 2-Oxo-2,3-dihydrofuran-5-acetate + CO2 (R03470, EC 4.1.1.44). Catalysed by 4-carboxymuconolactone decarboxylase: AALO17_13480.
Carbamate <=> Carbamoyl phosphate. ATP + Carbamate <=> ADP + Carbamoyl phosphate (R01395, EC 6.3.5.5). Catalysed by carbamoyl-phosphate synthase large subunit: AALO17_01600; carbamoyl-phosphate synthase small subunit: AALO17_01590.
L-Selenocysteine <=> L-Alanine + Hydrogen selenide. L-Selenocysteine + Reduced acceptor <=> Hydrogen selenide + L-Alanine + Acceptor (R03599, EC 4.4.1.16). Catalysed by cysteine desulfurase / selenocysteine lyase: AALO17_14780.
Glutaminyl-tRNA <=> L-Glutamyl-tRNA(Gln). Glutaminyl-tRNA + L-Glutamate + Orthophosphate + ADP <=> L-Glutamyl-tRNA(Gln) + L-Glutamine + ATP + H2O (R03905, EC 6.3.5.7). Catalysed by aspartyl-tRNA(Asn)/glutamyl-tRNA(Gln) amidotransferase subunit A: AALO17_18280; aspartyl-tRNA(Asn)/glutamyl-tRNA(Gln) amidotransferase subunit B: AALO17_18270; aspartyl-tRNA(Asn)/glutamyl-tRNA(Gln) amidotransferase subunit C: AALO17_18290.
L-Glutamyl-tRNA(Gln) <=> L-Glutamate. ATP + L-Glutamate + tRNA(Gln) <=> AMP + Diphosphate + L-Glutamyl-tRNA(Gln) (R03651, EC 6.1.1.24). Catalysed by nondiscriminating glutamyl-tRNA synthetase: AALO17_19880.
Globoside <=> alpha-D-Galactosyl-(1->4)-beta-D-galactosyl-(1->4)-beta-D-glucosyl-(1<->1)-ceramide. alpha-D-Galactosyl-(1->4)-beta-D-galactosyl-(1->4)-beta-D-glucosyl-(1<->1)-ceramide + N-Acetyl-D-galactosamine <=> Globoside + H2O (R04184, EC 3.2.1.52). Catalysed by hexosaminidase: AALO17_25350.
alpha-D-Galactosyl-(1->4)-beta-D-galactosyl-(1->4)-beta-D-glucosyl-(1<->1)-ceramide <=> Lactosylceramide. alpha-D-Galactosyl-(1->4)-beta-D-galactosyl-(1->4)-beta-D-glucosyl-(1<->1)-ceramide + H2O <=> D-Galactose + Lactosylceramide (R03618, EC 3.2.1.22). Catalysed by alpha-galactosidase: AALO17_18490, AALO17_25860.
(2S,3S)-3-Hydroxy-2-methylbutanoyl-CoA <=> 2-Methylacetoacetyl-CoA. (2S,3S)-3-Hydroxy-2-methylbutanoyl-CoA + NAD+ <=> 2-Methylacetoacetyl-CoA + NADH + H+ (R04203, EC 1.1.1.35). Catalysed by 3-hydroxyacyl-CoA dehydrogenase: AALO17_03620.
2-Methylbut-2-enoyl-CoA <=> (S)-2-Methylbutanoyl-CoA. (S)-2-Methylbutanoyl-CoA + Acceptor <=> 2-Methylbut-2-enoyl-CoA + Reduced acceptor (R03172, EC 1.3.8.1). Catalysed by butyryl-CoA dehydrogenase: AALO17_11890.
N-Acetyl-D-galactosaminyl-(N-acetylneuraminyl)-D-galactosyl-D-glucosylceramide <=> GM3. N-Acetyl-D-galactosaminyl-(N-acetylneuraminyl)-D-galactosyl-D-glucosylceramide + H2O <=> GM3 + N-Acetyl-D-galactosamine (R04586, EC 3.2.1.52). Catalysed by hexosaminidase: AALO17_25350.
5-Hydroxyindoleacetaldehyde <=> 5-Hydroxyindoleacetate. 5-Hydroxyindoleacetaldehyde + NAD+ + H2O <=> 5-Hydroxyindoleacetate + H+ + NADH (R04903, EC 1.2.1.3). Catalysed by aldehyde dehydrogenase (NAD+): AALO17_00770.
L-Selenocystathionine <=> Selenohomocysteine. L-Selenocystathionine + H2O <=> Selenohomocysteine + Ammonia + Pyruvate (R04941, EC 4.4.1.13). Catalysed by cysteine-S-conjugate beta-lyase: AALO17_06120.
Selenohomocysteine <=> L-Selenomethionine. Selenohomocysteine + 5-Methyltetrahydropteroyltri-L-glutamate <=> L-Selenomethionine + Tetrahydropteroyltri-L-glutamate (R09365, EC 2.1.1.13). Catalysed by 5-methyltetrahydrofolate--homocysteine methyltransferase: AALO17_16630; methionine synthase / methylenetetrahydrofolate reductase (NADH): AALO17_16610.
L-Selenomethionine <=> Selenomethionyl-tRNA(Met). ATP + L-Selenomethionine + tRNA(Met) <=> AMP + Diphosphate + Selenomethionyl-tRNA(Met) (R04773, EC 6.1.1.10). Catalysed by methionyl-tRNA synthetase: AALO17_07150.
GA2 <=> Lactosylceramide. GA2 + H2O <=> Lactosylceramide + N-Acetyl-D-galactosamine (R03492, EC 3.2.1.52). Catalysed by hexosaminidase: AALO17_25350.
trans-3-Chloroacrylic acid <=> trans-3-Chloroallyl aldehyde. trans-3-Chloroallyl aldehyde + H2O <=> trans-3-Chloroacrylic acid + 2 H+ (R05237, EC 1.2.1.3). Catalysed by aldehyde dehydrogenase (NAD+): AALO17_00770.
cis-3-Chloroacrylic acid <=> cis-3-Chloroallyl aldehyde. cis-3-Chloroallyl aldehyde + H2O <=> cis-3-Chloroacrylic acid + 2 H+ (R05238, EC 1.2.1.3). Catalysed by aldehyde dehydrogenase (NAD+): AALO17_00770.
Chloroacetic acid <=> Chloroacetaldehyde. Chloroacetaldehyde + NAD+ + H2O <=> Chloroacetic acid + NADH + H+ (R05286, EC 1.2.1.3). Catalysed by aldehyde dehydrogenase (NAD+): AALO17_00770.
Sorbitol 6-phosphate <=> Sorbose 1-phosphate. Sorbitol 6-phosphate + NADP+ <=> Sorbose 1-phosphate + NADPH + H+ (R03234, EC 1.1.1.-). Catalysed by L-sorbose 1-phosphate reductase: AALO17_20890.
L-Allothreonine <=> Glycine. L-Allothreonine <=> Glycine + Acetaldehyde (R06171, EC 4.1.2.48). Catalysed by threonine aldolase: AALO17_11950.
N-Acetyl-D-galactosamine <=> N-Acetyl-D-galactosamine 6-phosphate. N-Acetyl-D-galactosamine + Protein N(pi)-phospho-L-histidine <=> N-Acetyl-D-galactosamine 6-phosphate + Protein histidine (R08366, EC 2.7.1.-). Catalysed by N-acetylgalactosamine PTS system EIIA component: AALO17_17390, AALO17_26270.
D-Galactosamine <=> D-Galactosamine 6-phosphate. D-Galactosamine + Protein N(pi)-phospho-L-histidine <=> D-Galactosamine 6-phosphate + Protein histidine (R08367, EC 2.7.1.-). Catalysed by N-acetylgalactosamine PTS system EIIA component: AALO17_17390, AALO17_26270; galactosamine PTS system EIIB component: AALO17_17280.
scyllo-Inositol <=> 2,4,6/3,5-Pentahydroxycyclohexanone. scyllo-Inositol + NADP+ <=> 2,4,6/3,5-Pentahydroxycyclohexanone + NADPH + H+ (R09954, EC 1.1.1.-). Catalysed by scyllo-inositol 2-dehydrogenase (NADP+): AALO17_08870, AALO17_09870.
Maltose 6'-phosphate <=> Maltose. Maltose 6'-phosphate + H2O <=> Maltose + Orthophosphate (R10486, EC 3.1.3.90). Catalysed by maltose 6'-phosphate phosphatase: AALO17_01780.
(S)-2-Aminobutanoate <=> 2-Oxobutanoate. (S)-2-Aminobutanoate + 2-Oxoglutarate <=> 2-Oxobutanoate + L-Glutamate (R10991, EC 2.6.1.42). Catalysed by branched-chain amino acid aminotransferase: AALO17_05860.
(S)-2-Aminobutanoate <=> gamma-L-Glutamyl-L-2-aminobutyrate. ATP + L-Glutamate + (S)-2-Aminobutanoate <=> ADP + Orthophosphate + gamma-L-Glutamyl-L-2-aminobutyrate (R10993, EC 6.3.2.2). Catalysed by glutamate---cysteine ligase: AALO17_05910.

Other genes on the map
AALO17_07730: ATP synthase F0, A subunit [K02108]
AALO17_07750: ATP synthase F0, B subunit [K02109]
AALO17_07740: ATP synthase subunit C [K02110]
AALO17_07770: ATP synthase F1, alpha subunit [K02111; EC 7.1.2.2, 7.2.2.1]
AALO17_07790: ATP synthase subunit beta [K02112; EC 7.1.2.2, 7.2.2.1]
AALO17_07760: hypothetical protein [K02113]
AALO17_07800: ATP synthase F1, epsilon subunit [K02114]
AALO17_07780: ATP synthase F1 subunit gamma [K02115]
AALO17_00560: glucosamine-6-phosphate deaminase [K02564; EC 3.5.99.6]
AALO17_17270: glucosamine-6-phosphate deaminase [K02564; EC 3.5.99.6]
AALO17_10450: hypothetical protein [K04478; EC 2.4.99.28]
AALO17_06620: hypothetical protein [K05366; EC 2.4.99.28, 3.4.16.4]
AALO17_12730: hypothetical protein [K07260; EC 3.4.17.14]
AALO17_14560: hypothetical protein [K07260; EC 3.4.17.14]
AALO17_26380: hypothetical protein [K07260; EC 3.4.17.14]
AALO17_20730: hypothetical protein [K08724]
AALO17_11050: hypothetical protein [K21465]

Name of this pathway: Metabolic pathways - Faecalibaculum rodentium
KEGG pathway fro01100

Modules complete in this genome
Lysine biosynthesis, DAP aminotransferase pathway, aspartate => lysine (M00527)
Valine/isoleucine biosynthesis, pyruvate => valine / 2-oxobutanoate => isoleucine (M00019)
Cysteine biosynthesis, serine => cysteine (M00021)
Tryptophan biosynthesis, chorismate => tryptophan (M00023)
Histidine biosynthesis, PRPP => histidine (M00026)
Ornithine biosynthesis, glutamate => ornithine (M00028)
C1-unit interconversion, prokaryotes (M00140)
Formaldehyde assimilation, ribulose monophosphate pathway (M00345)
Citrate cycle, first carbon oxidation, oxaloacetate => 2-oxoglutarate (M00010)
Glycolysis, core module involving three-carbon compounds (M00002)
PRPP biosynthesis, ribose-5P => PRPP (M00005)
Glycolysis (Embden-Meyerhof pathway), glucose => pyruvate (M00001)
Proline biosynthesis, glutamate => proline (M00015)
Threonine biosynthesis, aspartate => homoserine => threonine (M00018)
Galactose degradation, Leloir pathway, galactose => alpha-D-glucose-1P (M00632)
UDP-Gal biosynthesis, Gal => UDP-Gal (M00554)
Isoleucine biosynthesis, threonine => 2-oxobutanoate => isoleucine (M00570)
F-type ATPase, prokaryotes and chloroplasts (M00157)
Phosphate acetyltransferase-acetate kinase pathway, acetyl-CoA => acetate (M00579)
Pentose phosphate pathway, archaea, fructose-6P => ribose-5P (M00580)
Leucine biosynthesis, 2-oxoisovalerate => 2-oxoisocaproate (M00432)
Pyruvate oxidation, pyruvate => acetyl-CoA (M00307)
Arginine biosynthesis, ornithine => arginine (M00844)
Glycogen degradation, glycogen => glucose-6P (M00855)
dTDP-L-Rha biosynthesis, Glc-1P => dTDP-L-Rha (M00793)
Glycogen biosynthesis, glucose-1P => glycogen/starch (M00854)
UDP-GlcNAc biosynthesis, prokaryotes, Fru-6P => UDP-GlcNAc (M00909)
UDP-MurNAc biosynthesis, Fru-6P => UDP-MurNAc (M00995)
UDP-Galf biosynthesis, UDP-Glc => UDP-Galf (M01004)

Related pathways
Glycolysis / Gluconeogenesis; Citrate cycle (TCA cycle); Pentose phosphate pathway; Pentose and glucuronate interconversions; Fructose and mannose metabolism; Galactose metabolism; Ascorbate and aldarate metabolism; Fatty acid biosynthesis; Fatty acid elongation; Fatty acid degradation; Oxidative phosphorylation; Arginine biosynthesis; Purine metabolism; Pyrimidine metabolism; Alanine, aspartate and glutamate metabolism; Glycine, serine and threonine metabolism; Monobactam biosynthesis; Cysteine and methionine metabolism; Valine, leucine and isoleucine degradation; Valine, leucine and isoleucine biosynthesis; Lysine biosynthesis; Lysine degradation; Arginine and proline metabolism; Carbapenem biosynthesis; Histidine metabolism; Tyrosine metabolism; Phenylalanine metabolism; Benzoate degradation; Tryptophan metabolism; Phenylalanine, tyrosine and tryptophan biosynthesis; Novobiocin biosynthesis; beta-Alanine metabolism; Taurine and hypotaurine metabolism; Selenocompound metabolism; Cyanoamino acid metabolism; D-Amino acid metabolism; Glutathione metabolism; Starch and sucrose metabolism; Other glycan degradation; Amino sugar and nucleotide sugar metabolism; Streptomycin biosynthesis; Polyketide sugar unit biosynthesis; Acarbose and validamycin biosynthesis; O-Antigen nucleotide sugar biosynthesis; O-Antigen repeat unit biosynthesis; Exopolysaccharide biosynthesis; Peptidoglycan biosynthesis; Teichoic acid biosynthesis; Glycerolipid metabolism; Inositol phosphate metabolism; Glycerophospholipid metabolism; Sphingolipid metabolism; Pyruvate metabolism; Chloroalkane and chloroalkene degradation; Glyoxylate and dicarboxylate metabolism; Propanoate metabolism; Butanoate metabolism; C5-Branched dibasic acid metabolism; One carbon pool by folate; Methane metabolism; Carbon fixation by Calvin cycle; Other carbon fixation pathways; Thiamine metabolism; Riboflavin metabolism; Vitamin B6 metabolism; Nicotinate and nicotinamide metabolism; Pantothenate and CoA biosynthesis; Biotin metabolism; Folate biosynthesis; Porphyrin metabolism; Terpenoid backbone biosynthesis; Nitrogen metabolism; Sulfur metabolism
